Pathway: Metabolic pathways - Nodularia sphaerocarpa (part 1 of 7)
KEGG pathway nsph01100
Organism: Nodularia sphaerocarpa (Prokaryotes > Bacteria > Cyanobacteriota > Nodularia)
Genes are placed on KEGG's reference pathway by orthology. The organism may not use every step.
Class: Pathway map

[Fatty acid biosynthesis, elongation (module M00083, complete in this genome)]
Step 1: Acetyl-[acyl-carrier protein] + Malonyl-[acyl-carrier protein] <=> Acetoacetyl-[acp]. Acetyl-[acyl-carrier protein] + Malonyl-[acyl-carrier protein] <=> Acetoacetyl-[acp] + CO2 + Acyl-carrier protein (R04355, EC 2.3.1.179). Catalysed by 3-oxoacyl-[acyl-carrier-protein] synthase II: fabF_1 (BDGGKGIB_00087), fabF_2 (BDGGKGIB_00597).
Step 2: Acetoacetyl-[acp] <=> (3R)-3-Hydroxybutanoyl-[acyl-carrier protein]. (3R)-3-Hydroxybutanoyl-[acyl-carrier protein] + NADP+ <=> Acetoacetyl-[acp] + NADPH + H+ (R04533, EC 1.1.1.100). Catalysed by 3-oxoacyl-[acyl-carrier protein] reductase: fabG_4 (BDGGKGIB_03435).
Step 3: (3R)-3-Hydroxybutanoyl-[acyl-carrier protein] <=> But-2-enoyl-[acyl-carrier protein]. (3R)-3-Hydroxybutanoyl-[acyl-carrier protein] <=> But-2-enoyl-[acyl-carrier protein] + H2O (R04428, EC 4.2.1.59). Catalysed by 3-hydroxyacyl-[acyl-carrier-protein] dehydratase: fabZ (BDGGKGIB_02605).
Step 4: But-2-enoyl-[acyl-carrier protein] <=> Butyryl-[acp]. Butyryl-[acp] + NAD+ <=> But-2-enoyl-[acyl-carrier protein] + NADH + H+ (R04429, EC 1.3.1.9). Catalysed by enoyl-[acyl-carrier protein] reductase I: fabI (BDGGKGIB_00747). Alternatively: Butyryl-[acp] + NADP+ <=> But-2-enoyl-[acyl-carrier protein] + NADPH + H+ (R04430, EC 1.3.1.10). Catalysed by enoyl-[acyl-carrier protein] reductase I: fabI.
Step 5: Butyryl-[acp] + Malonyl-[acyl-carrier protein] <=> 3-Oxohexanoyl-[acp]. Butyryl-[acp] + Malonyl-[acyl-carrier protein] <=> 3-Oxohexanoyl-[acp] + CO2 + Acyl-carrier protein (R04952, EC 2.3.1.179). Catalysed by 3-oxoacyl-[acyl-carrier-protein] synthase II: fabF_1, fabF_2.
Step 6: 3-Oxohexanoyl-[acp] <=> (3R)-3-Hydroxyhexanoyl-[acyl-carrier protein]. (3R)-3-Hydroxyhexanoyl-[acyl-carrier protein] + NADP+ <=> 3-Oxohexanoyl-[acp] + NADPH + H+ (R04953, EC 1.1.1.100). Catalysed by 3-oxoacyl-[acyl-carrier protein] reductase: fabG_4.
Step 7: (3R)-3-Hydroxyhexanoyl-[acyl-carrier protein] <=> trans-Hex-2-enoyl-[acp]. (3R)-3-Hydroxyhexanoyl-[acyl-carrier protein] <=> trans-Hex-2-enoyl-[acp] + H2O (R04954, EC 4.2.1.59). Catalysed by 3-hydroxyacyl-[acyl-carrier-protein] dehydratase: fabZ.
Step 8: trans-Hex-2-enoyl-[acp] <=> Hexanoyl-[acp]. Hexanoyl-[acp] + NAD+ <=> trans-Hex-2-enoyl-[acp] + NADH + H+ (R04955, EC 1.3.1.9). Catalysed by enoyl-[acyl-carrier protein] reductase I: fabI. Alternatively: Hexanoyl-[acp] + NADP+ <=> trans-Hex-2-enoyl-[acp] + NADPH + H+ (R04956, EC 1.3.1.10). Catalysed by enoyl-[acyl-carrier protein] reductase I: fabI.
Step 9: Hexanoyl-[acp] + Malonyl-[acyl-carrier protein] <=> 3-Oxooctanoyl-[acp]. Hexanoyl-[acp] + Malonyl-[acyl-carrier protein] <=> 3-Oxooctanoyl-[acp] + CO2 + Acyl-carrier protein (R04957, EC 2.3.1.179). Catalysed by 3-oxoacyl-[acyl-carrier-protein] synthase II: fabF_1, fabF_2.
Step 10: 3-Oxooctanoyl-[acp] <=> (3R)-3-Hydroxyoctanoyl-[acyl-carrier protein]. (3R)-3-Hydroxyoctanoyl-[acyl-carrier protein] + NADP+ <=> 3-Oxooctanoyl-[acp] + NADPH + H+ (R04536, EC 1.1.1.100). Catalysed by 3-oxoacyl-[acyl-carrier protein] reductase: fabG_4.
Step 11: (3R)-3-Hydroxyoctanoyl-[acyl-carrier protein] <=> trans-Oct-2-enoyl-[acp]. (3R)-3-Hydroxyoctanoyl-[acyl-carrier protein] <=> trans-Oct-2-enoyl-[acp] + H2O (R04537, EC 4.2.1.59). Catalysed by 3-hydroxyacyl-[acyl-carrier-protein] dehydratase: fabZ.
Step 12: trans-Oct-2-enoyl-[acp] <=> Octanoyl-[acp]. Octanoyl-[acp] + NAD+ <=> trans-Oct-2-enoyl-[acp] + NADH + H+ (R04958, EC 1.3.1.9). Catalysed by enoyl-[acyl-carrier protein] reductase I: fabI. Alternatively: Octanoyl-[acp] + NADP+ <=> trans-Oct-2-enoyl-[acp] + NADPH + H+ (R04959, EC 1.3.1.10). Catalysed by enoyl-[acyl-carrier protein] reductase I: fabI.
Step 13: Octanoyl-[acp] + Malonyl-[acyl-carrier protein] <=> 3-Oxodecanoyl-[acp]. Octanoyl-[acp] + Malonyl-[acyl-carrier protein] <=> 3-Oxodecanoyl-[acp] + CO2 + Acyl-carrier protein (R04960, EC 2.3.1.179). Catalysed by 3-oxoacyl-[acyl-carrier-protein] synthase II: fabF_1, fabF_2.
Step 14: 3-Oxodecanoyl-[acp] <=> (3R)-3-Hydroxydecanoyl-[acyl-carrier protein]. (3R)-3-Hydroxydecanoyl-[acyl-carrier protein] + NADP+ <=> 3-Oxodecanoyl-[acp] + NADPH (R04534, EC 1.1.1.100). Catalysed by 3-oxoacyl-[acyl-carrier protein] reductase: fabG_4.
Step 15: (3R)-3-Hydroxydecanoyl-[acyl-carrier protein] <=> trans-Dec-2-enoyl-[acp]. (3R)-3-Hydroxydecanoyl-[acyl-carrier protein] <=> trans-Dec-2-enoyl-[acp] + H2O (R04535, EC 4.2.1.59). Catalysed by 3-hydroxyacyl-[acyl-carrier-protein] dehydratase: fabZ.
Step 16: trans-Dec-2-enoyl-[acp] <=> Decanoyl-[acp]. Decanoyl-[acp] + NAD+ <=> trans-Dec-2-enoyl-[acp] + NADH + H+ (R04961, EC 1.3.1.9). Catalysed by enoyl-[acyl-carrier protein] reductase I: fabI. Alternatively: Decanoyl-[acp] + NADP+ <=> trans-Dec-2-enoyl-[acp] + NADPH + H+ (R04962, EC 1.3.1.10). Catalysed by enoyl-[acyl-carrier protein] reductase I: fabI.
Step 17: Decanoyl-[acp] + Malonyl-[acyl-carrier protein] <=> 3-Oxododecanoyl-[acp]. Decanoyl-[acp] + Malonyl-[acyl-carrier protein] <=> 3-Oxododecanoyl-[acp] + CO2 + Acyl-carrier protein (R04963, EC 2.3.1.179). Catalysed by 3-oxoacyl-[acyl-carrier-protein] synthase II: fabF_1, fabF_2.
Step 18: 3-Oxododecanoyl-[acp] <=> (3R)-3-Hydroxydodecanoyl-[acyl-carrier protein]. (3R)-3-Hydroxydodecanoyl-[acyl-carrier protein] + NADP+ <=> 3-Oxododecanoyl-[acp] + NADPH + H+ (R04964, EC 1.1.1.100). Catalysed by 3-oxoacyl-[acyl-carrier protein] reductase: fabG_4.
Step 19: (3R)-3-Hydroxydodecanoyl-[acyl-carrier protein] <=> trans-Dodec-2-enoyl-[acp]. (3R)-3-Hydroxydodecanoyl-[acyl-carrier protein] <=> trans-Dodec-2-enoyl-[acp] + H2O (R04965, EC 4.2.1.59). Catalysed by 3-hydroxyacyl-[acyl-carrier-protein] dehydratase: fabZ.
Step 20: trans-Dodec-2-enoyl-[acp] <=> Dodecanoyl-[acyl-carrier protein]. Dodecanoyl-[acyl-carrier protein] + NAD+ <=> trans-Dodec-2-enoyl-[acp] + NADH + H+ (R04724, EC 1.3.1.9). Catalysed by enoyl-[acyl-carrier protein] reductase I: fabI. Alternatively: Dodecanoyl-[acyl-carrier protein] + NADP+ <=> trans-Dodec-2-enoyl-[acp] + NADPH + H+ (R04725, EC 1.3.1.10). Catalysed by enoyl-[acyl-carrier protein] reductase I: fabI.
Step 21: Dodecanoyl-[acyl-carrier protein] + Malonyl-[acyl-carrier protein] <=> 3-Oxotetradecanoyl-[acp]. Dodecanoyl-[acyl-carrier protein] + Malonyl-[acyl-carrier protein] <=> 3-Oxotetradecanoyl-[acp] + CO2 + Acyl-carrier protein (R04726, EC 2.3.1.179). Catalysed by 3-oxoacyl-[acyl-carrier-protein] synthase II: fabF_1, fabF_2.
Step 22: 3-Oxotetradecanoyl-[acp] <=> (3R)-3-Hydroxytetradecanoyl-[acyl-carrier protein]. (3R)-3-Hydroxytetradecanoyl-[acyl-carrier protein] + NADP+ <=> 3-Oxotetradecanoyl-[acp] + NADPH + H+ (R04566, EC 1.1.1.100). Catalysed by 3-oxoacyl-[acyl-carrier protein] reductase: fabG_4.
Step 23: (3R)-3-Hydroxytetradecanoyl-[acyl-carrier protein] <=> trans-Tetradec-2-enoyl-[acp]. (3R)-3-Hydroxytetradecanoyl-[acyl-carrier protein] <=> trans-Tetradec-2-enoyl-[acp] + H2O (R04568, EC 4.2.1.59). Catalysed by 3-hydroxyacyl-[acyl-carrier-protein] dehydratase: fabZ.
Step 24: trans-Tetradec-2-enoyl-[acp] <=> Tetradecanoyl-[acp]. Tetradecanoyl-[acp] + NAD+ <=> trans-Tetradec-2-enoyl-[acp] + NADH + H+ (R04966, EC 1.3.1.9). Catalysed by enoyl-[acyl-carrier protein] reductase I: fabI. Alternatively: Tetradecanoyl-[acp] + NADP+ <=> trans-Tetradec-2-enoyl-[acp] + NADPH + H+ (R04967, EC 1.3.1.10). Catalysed by enoyl-[acyl-carrier protein] reductase I: fabI.
Step 25: Tetradecanoyl-[acp] + Malonyl-[acyl-carrier protein] <=> 3-Oxohexadecanoyl-[acp]. Tetradecanoyl-[acp] + Malonyl-[acyl-carrier protein] <=> 3-Oxohexadecanoyl-[acp] + CO2 + Acyl-carrier protein (R04968, EC 2.3.1.179). Catalysed by 3-oxoacyl-[acyl-carrier-protein] synthase II: fabF_1, fabF_2.
Step 26: 3-Oxohexadecanoyl-[acp] <=> (3R)-3-Hydroxypalmitoyl-[acyl-carrier protein]. (3R)-3-Hydroxypalmitoyl-[acyl-carrier protein] + NADP+ <=> 3-Oxohexadecanoyl-[acp] + NADPH + H+ (R04543, EC 1.1.1.100). Catalysed by 3-oxoacyl-[acyl-carrier protein] reductase: fabG_4.
Step 27: (3R)-3-Hydroxypalmitoyl-[acyl-carrier protein] <=> trans-Hexadec-2-enoyl-[acp]. (3R)-3-Hydroxypalmitoyl-[acyl-carrier protein] <=> trans-Hexadec-2-enoyl-[acp] + H2O (R04544, EC 4.2.1.59). Catalysed by 3-hydroxyacyl-[acyl-carrier-protein] dehydratase: fabZ.
Step 28: trans-Hexadec-2-enoyl-[acp] <=> Hexadecanoyl-[acp]. Hexadecanoyl-[acp] + NAD+ <=> trans-Hexadec-2-enoyl-[acp] + NADH + H+ (R04969, EC 1.3.1.9). Catalysed by enoyl-[acyl-carrier protein] reductase I: fabI. Alternatively: Hexadecanoyl-[acp] + NADP+ <=> trans-Hexadec-2-enoyl-[acp] + NADPH + H+ (R04970, EC 1.3.1.10). Catalysed by enoyl-[acyl-carrier protein] reductase I: fabI.

[Reductive pentose phosphate cycle (Calvin cycle) (module M00165, complete in this genome)]
Step 1: CO2 + D-Ribulose 1,5-bisphosphate <=> 3-Phospho-D-glycerate. D-Ribulose 1,5-bisphosphate + CO2 + H2O <=> 2 3-Phospho-D-glycerate (R00024, EC 4.1.1.39). Catalysed by ribulose-bisphosphate carboxylase large chain: cbbL (BDGGKGIB_03458); ribulose-bisphosphate carboxylase small chain: cbbS (BDGGKGIB_03460).
Step 2: 3-Phospho-D-glycerate <=> 3-Phospho-D-glyceroyl phosphate. ATP + 3-Phospho-D-glycerate <=> ADP + 3-Phospho-D-glyceroyl phosphate (R01512, EC 2.7.2.3). Catalysed by phosphoglycerate kinase: pgk (BDGGKGIB_02846).
Step 3: 3-Phospho-D-glyceroyl phosphate <=> D-Glyceraldehyde 3-phosphate. D-Glyceraldehyde 3-phosphate + Orthophosphate + NAD+ <=> 3-Phospho-D-glyceroyl phosphate + NADH + H+ (R01061, EC 1.2.1.12, 1.2.1.59). Catalysed by glyceraldehyde 3-phosphate dehydrogenase (phosphorylating): gap1 (BDGGKGIB_01614); glyceraldehyde-3-phosphate dehydrogenase (NAD(P)+) (phosphorylating): gap2 (BDGGKGIB_01000). Alternatively: D-Glyceraldehyde 3-phosphate + Orthophosphate + NADP+ <=> 3-Phospho-D-glyceroyl phosphate + NADPH + H+ (R01063, EC 1.2.1.59). Catalysed by glyceraldehyde-3-phosphate dehydrogenase (NAD(P)+) (phosphorylating): gap2.
Step 4: D-Glyceraldehyde 3-phosphate <=> Glycerone phosphate (R01015, EC 5.3.1.1). Catalysed by triosephosphate isomerase (TIM): tpiA (BDGGKGIB_00848).
Step 5: D-Glyceraldehyde 3-phosphate + Glycerone phosphate <=> D-Fructose 1,6-bisphosphate. D-Fructose 1,6-bisphosphate <=> Glycerone phosphate + D-Glyceraldehyde 3-phosphate (R01068, EC 4.1.2.13). Catalysed by fructose-bisphosphate aldolase, class II: fda (BDGGKGIB_04112); fructose-bisphosphate aldolase, class I: fbaB (BDGGKGIB_00275).
Step 6: D-Fructose 1,6-bisphosphate <=> D-Fructose 6-phosphate. D-Fructose 1,6-bisphosphate + H2O <=> D-Fructose 6-phosphate + Orthophosphate (R00762, EC 3.1.3.11). Catalysed by fructose-1,6-bisphosphatase I: fbp_2 (BDGGKGIB_00888); fructose-1,6-bisphosphatase II / sedoheptulose-1,7-bisphosphatase: BDGGKGIB_02279.
Step 7: D-Fructose 6-phosphate + D-Glyceraldehyde 3-phosphate <=> D-Erythrose 4-phosphate + D-Xylulose 5-phosphate (R01067, EC 2.2.1.1). Catalysed by transketolase: tkt_1 (BDGGKGIB_00086), tkt_2 (BDGGKGIB_01636).
Step 8: D-Erythrose 4-phosphate + Glycerone phosphate <=> Sedoheptulose 1,7-bisphosphate. Sedoheptulose 1,7-bisphosphate <=> Glycerone phosphate + D-Erythrose 4-phosphate (R01829, EC 4.1.2.13). Catalysed by fructose-bisphosphate aldolase, class II: fda; fructose-bisphosphate aldolase, class I: fbaB.
Step 9: From the product of step 7: D-Erythrose 4-phosphate + D-Fructose 6-phosphate <=> Sedoheptulose 7-phosphate + D-Glyceraldehyde 3-phosphate. Sedoheptulose 7-phosphate + D-Glyceraldehyde 3-phosphate <=> D-Erythrose 4-phosphate + D-Fructose 6-phosphate (R08575, EC 2.2.1.2). Catalysed by transaldolase: tal_1 (BDGGKGIB_00887), tal_2 (BDGGKGIB_01613).
Step 10: From the product of step 8: Sedoheptulose 1,7-bisphosphate <=> Sedoheptulose 7-phosphate. Sedoheptulose 1,7-bisphosphate + H2O <=> Sedoheptulose 7-phosphate + Orthophosphate (R01845, EC 3.1.3.11, 3.1.3.37). Catalysed by fructose-1,6-bisphosphatase II / sedoheptulose-1,7-bisphosphatase: BDGGKGIB_02279.
Step 11: Sedoheptulose 7-phosphate + D-Glyceraldehyde 3-phosphate <=> D-Ribose 5-phosphate + D-Xylulose 5-phosphate (R01641, EC 2.2.1.1). Catalysed by transketolase: tkt_1, tkt_2.
Step 12: D-Ribose 5-phosphate <=> D-Ribulose 5-phosphate (R01056, EC 5.3.1.6). Catalysed by ribose 5-phosphate isomerase A: rpiA (BDGGKGIB_01952).
Step 13: From the product of step 11: D-Xylulose 5-phosphate <=> D-Ribulose 5-phosphate. D-Ribulose 5-phosphate <=> D-Xylulose 5-phosphate (R01529, EC 5.1.3.1). Catalysed by ribulose-phosphate 3-epimerase: rpe (BDGGKGIB_04330).
Step 14: D-Ribulose 5-phosphate <=> D-Ribulose 1,5-bisphosphate. ATP + D-Ribulose 5-phosphate <=> ADP + D-Ribulose 1,5-bisphosphate (R01523, EC 2.7.1.19). Catalysed by phosphoribulokinase: prk_1 (BDGGKGIB_02385), prk_2 (BDGGKGIB_03133).

[De novo purine biosynthesis, PRPP + glutamine => IMP (module M00048, complete in this genome)]
Step 1: 5-Phospho-alpha-D-ribose 1-diphosphate + L-Glutamine <=> 5-Phosphoribosylamine. 5-Phosphoribosylamine + Diphosphate + L-Glutamate <=> L-Glutamine + 5-Phospho-alpha-D-ribose 1-diphosphate + H2O (R01072, EC 2.4.2.14). Catalysed by amidophosphoribosyltransferase: purF (BDGGKGIB_00504).
Step 2: 5-Phosphoribosylamine <=> 5'-Phosphoribosylglycinamide. ATP + 5-Phosphoribosylamine + Glycine <=> ADP + Orthophosphate + 5'-Phosphoribosylglycinamide (R04144, EC 6.3.4.13). Catalysed by phosphoribosylamine---glycine ligase: purD (BDGGKGIB_01650).
Step 3: 5'-Phosphoribosylglycinamide <=> 5'-Phosphoribosyl-N-formylglycinamide. 10-Formyltetrahydrofolate + 5'-Phosphoribosylglycinamide <=> Tetrahydrofolate + 5'-Phosphoribosyl-N-formylglycinamide (R04325, EC 2.1.2.2). Catalysed by phosphoribosylglycinamide formyltransferase 1: purN (BDGGKGIB_03159). Alternatively: Formate + ATP + 5'-Phosphoribosylglycinamide <=> ADP + Orthophosphate + 5'-Phosphoribosyl-N-formylglycinamide (R06974, EC 6.3.1.21). Catalysed by phosphoribosylglycinamide formyltransferase 2: purT (BDGGKGIB_01211).
Step 4: 5'-Phosphoribosyl-N-formylglycinamide <=> 2-(Formamido)-N1-(5'-phosphoribosyl)acetamidine. ATP + 5'-Phosphoribosyl-N-formylglycinamide + L-Glutamine + H2O <=> ADP + Orthophosphate + 2-(Formamido)-N1-(5'-phosphoribosyl)acetamidine + L-Glutamate (R04463, EC 6.3.5.3). Catalysed by phosphoribosylformylglycinamidine synthase subunit PurS: purS (BDGGKGIB_02577); phosphoribosylformylglycinamidine synthase subunit PurQ / glutaminase: purQ (BDGGKGIB_02578); phosphoribosylformylglycinamidine synthase subunit PurL: purL (BDGGKGIB_00503).
Step 5: 2-(Formamido)-N1-(5'-phosphoribosyl)acetamidine <=> Aminoimidazole ribotide. ATP + 2-(Formamido)-N1-(5'-phosphoribosyl)acetamidine <=> ADP + Orthophosphate + Aminoimidazole ribotide (R04208, EC 6.3.3.1). Catalysed by phosphoribosylformylglycinamidine cyclo-ligase: purM (BDGGKGIB_02735).
Step 6: Aminoimidazole ribotide <=> 5-Carboxyamino-1-(5-phospho-D-ribosyl)imidazole. ATP + Aminoimidazole ribotide + HCO3- <=> ADP + Orthophosphate + 5-Carboxyamino-1-(5-phospho-D-ribosyl)imidazole (R07404, EC 6.3.4.18). Catalysed by 5-(carboxyamino)imidazole ribonucleotide synthase: purK (BDGGKGIB_00875).
Step 7: 5-Carboxyamino-1-(5-phospho-D-ribosyl)imidazole <=> 1-(5-Phospho-D-ribosyl)-5-amino-4-imidazolecarboxylate (R07405, EC 5.4.99.18). Catalysed by 5-(carboxyamino)imidazole ribonucleotide mutase: purE (BDGGKGIB_01408).
Step 8: 1-(5-Phospho-D-ribosyl)-5-amino-4-imidazolecarboxylate <=> 1-(5'-Phosphoribosyl)-5-amino-4-(N-succinocarboxamide)-imidazole. ATP + 1-(5-Phospho-D-ribosyl)-5-amino-4-imidazolecarboxylate + L-Aspartate <=> ADP + Orthophosphate + 1-(5'-Phosphoribosyl)-5-amino-4-(N-succinocarboxamide)-imidazole (R04591, EC 6.3.2.6). Catalysed by phosphoribosylaminoimidazole-succinocarboxamide synthase: purC (BDGGKGIB_02602).
Step 9: 1-(5'-Phosphoribosyl)-5-amino-4-(N-succinocarboxamide)-imidazole <=> 1-(5'-Phosphoribosyl)-5-amino-4-imidazolecarboxamide. 1-(5'-Phosphoribosyl)-5-amino-4-(N-succinocarboxamide)-imidazole <=> Fumarate + 1-(5'-Phosphoribosyl)-5-amino-4-imidazolecarboxamide (R04559, EC 4.3.2.2). Catalysed by adenylosuccinate lyase: purB (BDGGKGIB_04075).
Step 10: 1-(5'-Phosphoribosyl)-5-amino-4-imidazolecarboxamide <=> 1-(5'-Phosphoribosyl)-5-formamido-4-imidazolecarboxamide. 10-Formyltetrahydrofolate + 1-(5'-Phosphoribosyl)-5-amino-4-imidazolecarboxamide <=> Tetrahydrofolate + 1-(5'-Phosphoribosyl)-5-formamido-4-imidazolecarboxamide (R04560, EC 2.1.2.3). Catalysed by phosphoribosylaminoimidazolecarboxamide formyltransferase / IMP cyclohydrolase: purH (BDGGKGIB_04484).
Step 11: 1-(5'-Phosphoribosyl)-5-formamido-4-imidazolecarboxamide <=> IMP. IMP + H2O <=> 1-(5'-Phosphoribosyl)-5-formamido-4-imidazolecarboxamide (R01127, EC 3.5.4.10). Catalysed by phosphoribosylaminoimidazolecarboxamide formyltransferase / IMP cyclohydrolase: purH.

[Pentose phosphate pathway (Pentose phosphate cycle) (module M00004, complete in this genome)]
Step 1: beta-D-Glucose 6-phosphate <=> D-Glucono-1,5-lactone 6-phosphate. beta-D-Glucose 6-phosphate + NADP+ <=> D-Glucono-1,5-lactone 6-phosphate + NADPH + H+ (R02736, EC 1.1.1.363, 1.1.1.49). Catalysed by glucose-6-phosphate 1-dehydrogenase: zwf2 (BDGGKGIB_00886). Alternatively: beta-D-Glucose 6-phosphate + NAD+ <=> D-Glucono-1,5-lactone 6-phosphate + NADH + H+ (R10907, EC 1.1.1.363). Catalysed by glucose-6-phosphate 1-dehydrogenase: zwf2.
Step 2: D-Glucono-1,5-lactone 6-phosphate <=> 6-Phospho-D-gluconate. D-Glucono-1,5-lactone 6-phosphate + H2O <=> 6-Phospho-D-gluconate (R02035, EC 3.1.1.31). Catalysed by 6-phosphogluconolactonase: pgl (BDGGKGIB_00217).
Step 3: 6-Phospho-D-gluconate <=> D-Ribulose 5-phosphate. 6-Phospho-D-gluconate + NADP+ <=> D-Ribulose 5-phosphate + CO2 + NADPH + H+ (R01528, EC 1.1.1.44). Catalysed by 6-phosphogluconate dehydrogenase: gnd (BDGGKGIB_02786). Alternatively: 6-Phospho-D-gluconate + NAD+ <=> D-Ribulose 5-phosphate + CO2 + NADH + H+ (R10221, EC 1.1.1.343). Catalysed by 6-phosphogluconate dehydrogenase: gnd.
Step 4: D-Ribulose 5-phosphate <=> D-Xylulose 5-phosphate. Reaction R01529 (rpe), as in step 13 of module M00165.
Step 5: From the product of step 3: D-Ribulose 5-phosphate <=> D-Ribose 5-phosphate. Reaction R01056 (rpiA), as in step 12 of module M00165.
Step 6: D-Ribose 5-phosphate + D-Xylulose 5-phosphate <=> Sedoheptulose 7-phosphate + D-Glyceraldehyde 3-phosphate. Reaction R01641 (tkt_1, tkt_2), as in step 11 of module M00165.
Step 7: Sedoheptulose 7-phosphate + D-Glyceraldehyde 3-phosphate <=> D-Erythrose 4-phosphate + D-Fructose 6-phosphate. Reaction R08575 (tal_1, tal_2), as in step 9 of module M00165.
Step 8: D-Erythrose 4-phosphate + D-Xylulose 5-phosphate <=> D-Fructose 6-phosphate + D-Glyceraldehyde 3-phosphate. Reaction R01067 (tkt_1, tkt_2), as in step 7 of module M00165.
Step 9: D-Fructose 6-phosphate <=> alpha-D-Glucose 6-phosphate. alpha-D-Glucose 6-phosphate <=> D-Fructose 6-phosphate (R13199, EC 5.3.1.9). Catalysed by glucose-6-phosphate isomerase: pgi (BDGGKGIB_02270).
Step 10: alpha-D-Glucose 6-phosphate <=> beta-D-Glucose 6-phosphate (R02739, EC 5.3.1.9). Catalysed by glucose-6-phosphate isomerase: pgi.

[Glycolysis (Embden-Meyerhof pathway), glucose => pyruvate (module M00001, complete in this genome)]
Step 1: alpha-D-Glucose <=> alpha-D-Glucose 6-phosphate. ATP + alpha-D-Glucose <=> ADP + alpha-D-Glucose 6-phosphate (R01786, EC 2.7.1.2). Catalysed by glucokinase: glk (BDGGKGIB_03927); glucokinase: glkA_1 (BDGGKGIB_02242), glkA_2 (BDGGKGIB_02388). Alternatively: Polyphosphate + alpha-D-Glucose <=> Polyphosphate + alpha-D-Glucose 6-phosphate (R02189, EC 2.7.1.63). Catalysed by polyphosphate glucokinase: ppgK (BDGGKGIB_04486).
Step 2: alpha-D-Glucose 6-phosphate <=> D-Fructose 6-phosphate. Reaction R13199 (pgi), as in step 9 of module M00004.
Step 3: D-Fructose 6-phosphate <=> D-Fructose 1,6-bisphosphate. ATP + D-Fructose 6-phosphate <=> ADP + D-Fructose 1,6-bisphosphate (R00756, EC 2.7.1.11). Catalysed by ATP-dependent phosphofructokinase / diphosphate-dependent phosphofructokinase: pfp (BDGGKGIB_03330).
Step 4: D-Fructose 1,6-bisphosphate <=> Glycerone phosphate + D-Glyceraldehyde 3-phosphate. Reaction R01068 (fda, fbaB), as in step 5 of module M00165.
Step 5: Glycerone phosphate <=> D-Glyceraldehyde 3-phosphate. Reaction R01015 (tpiA), as in step 4 of module M00165.
Step 6: D-Glyceraldehyde 3-phosphate <=> 3-Phospho-D-glyceroyl phosphate. Reaction R01061 (gap1, gap2), as in step 3 of module M00165. Alternatively: Reaction R01063 (gap2), as in step 3 of module M00165.
Step 7: 3-Phospho-D-glyceroyl phosphate <=> 3-Phospho-D-glycerate. Reaction R01512 (pgk), as in step 2 of module M00165.
Step 8: 3-Phospho-D-glycerate <=> 2-Phospho-D-glycerate. 2-Phospho-D-glycerate <=> 3-Phospho-D-glycerate (R01518, EC 5.4.2.12). Catalysed by 2,3-bisphosphoglycerate-independent phosphoglycerate mutase: gpmI (BDGGKGIB_02657).
Step 9: 2-Phospho-D-glycerate <=> Phosphoenolpyruvate. 2-Phospho-D-glycerate <=> Phosphoenolpyruvate + H2O (R00658, EC 4.2.1.11). Catalysed by enolase 1/2/3: eno (BDGGKGIB_03286).
Step 10: Phosphoenolpyruvate <=> Pyruvate. ATP + Pyruvate <=> ADP + Phosphoenolpyruvate (R00200, EC 2.7.1.40). Catalysed by pyruvate kinase: pyk (BDGGKGIB_00663).

[Heme biosynthesis, plants and bacteria, glutamate => heme (module M00121, complete in this genome)]
Step 1: L-Glutamate <=> L-Glutamyl-tRNA(Glu). tRNA(Glu) + L-Glutamate + ATP <=> L-Glutamyl-tRNA(Glu) + Diphosphate + AMP (R05578, EC 6.1.1.17). Catalysed by glutamyl-tRNA synthetase: gltX (BDGGKGIB_01440).
Step 2: L-Glutamyl-tRNA(Glu) <=> (S)-4-Amino-5-oxopentanoate. L-Glutamyl-tRNA(Glu) + NADPH + H+ <=> (S)-4-Amino-5-oxopentanoate + tRNA(Glu) + NADP+ (R04109, EC 1.2.1.70). Catalysed by glutamyl-tRNA reductase: hemA (BDGGKGIB_02278).
Step 3: (S)-4-Amino-5-oxopentanoate <=> 5-Aminolevulinate. 5-Aminolevulinate <=> (S)-4-Amino-5-oxopentanoate (R02272, EC 5.4.3.8). Catalysed by glutamate-1-semialdehyde 2,1-aminomutase: hemL_1 (BDGGKGIB_00061).
Step 4: 5-Aminolevulinate <=> Porphobilinogen. 2 5-Aminolevulinate <=> Porphobilinogen + 2 H2O (R00036, EC 4.2.1.24). Catalysed by porphobilinogen synthase: hemB (BDGGKGIB_00930).
Step 5: Porphobilinogen <=> Hydroxymethylbilane. 4 Porphobilinogen + H2O <=> Hydroxymethylbilane + 4 Ammonia (R00084, EC 2.5.1.61). Catalysed by hydroxymethylbilane synthase: hemC (BDGGKGIB_04461).
Step 6: Hydroxymethylbilane <=> Uroporphyrinogen III. Hydroxymethylbilane <=> Uroporphyrinogen III + H2O (R03165, EC 4.2.1.75). Catalysed by uroporphyrinogen III methyltransferase / synthase: nasF_2 (BDGGKGIB_02725).
Step 7: Uroporphyrinogen III <=> Coproporphyrinogen III. Uroporphyrinogen III <=> Coproporphyrinogen III + 4 CO2 (R03197, EC 4.1.1.37). Catalysed by uroporphyrinogen decarboxylase: hemE (BDGGKGIB_01718).
Step 8: Coproporphyrinogen III <=> Protoporphyrinogen IX. Coproporphyrinogen III + Oxygen <=> Protoporphyrinogen IX + 2 CO2 + 2 H2O (R03220, EC 1.3.3.3). Catalysed by coproporphyrinogen III oxidase: hemF_1 (BDGGKGIB_01524), hemF_2 (BDGGKGIB_02380), hemF_3 (BDGGKGIB_03114). Alternatively: Coproporphyrinogen III + 2 S-Adenosyl-L-methionine <=> Protoporphyrinogen IX + 2 CO2 + 2 L-Methionine + 2 5'-Deoxyadenosine (R06895, EC 1.3.98.3). Catalysed by oxygen-independent coproporphyrinogen III oxidase: hemN (BDGGKGIB_04481).
Step 9: Protoporphyrinogen IX <=> Protoporphyrin. Protoporphyrinogen IX + 3 Acceptor <=> Protoporphyrin + 3 Reduced acceptor (R12605, EC 1.3.99.-). Catalysed by protoporphyrinogen IX oxidase: BDGGKGIB_01830.
Step 10: Protoporphyrin <=> Heme. Protoporphyrin + Fe2+ <=> Heme + 2 H+ (R00310, EC 4.98.1.1). Catalysed by protoporphyrin/coproporphyrin ferrochelatase: hemH_1 (BDGGKGIB_04072), hemH_2 (BDGGKGIB_04319).

[Lycopene biosynthesis, geranylgeranyl-PP => lycopene (module M00097, complete in this genome)]
Step 1: Geranylgeranyl diphosphate <=> Prephytoene diphosphate. 2 Geranylgeranyl diphosphate <=> Diphosphate + Prephytoene diphosphate (R02065, EC 2.5.1.32). Catalysed by 15-cis-phytoene synthase: crtB (BDGGKGIB_01292).
Step 2: Prephytoene diphosphate <=> 15-cis-Phytoene. Prephytoene diphosphate <=> Diphosphate + 15-cis-Phytoene (R04218, EC 2.5.1.32). Catalysed by 15-cis-phytoene synthase: crtB.
Step 3: 15-cis-Phytoene <=> 15,9'-dicis-Phytofluene. 15-cis-Phytoene + Plastoquinone <=> 15,9'-dicis-Phytofluene + Plastoquinol (R09653, EC 1.3.5.5). Catalysed by 15-cis-phytoene desaturase: pds_1 (BDGGKGIB_01293).
Step 4: 15,9'-dicis-Phytofluene <=> 9,15,9'-tricis-zeta-Carotene. 15,9'-dicis-Phytofluene + Plastoquinone <=> 9,15,9'-tricis-zeta-Carotene + Plastoquinol (R09654, EC 1.3.5.5). Catalysed by 15-cis-phytoene desaturase: pds_1.
Step 5: 9,15,9'-tricis-zeta-Carotene <=> 9,9'-dicis-zeta-Carotene (R09655, EC 5.2.1.12). Catalysed by zeta-carotene isomerase: BDGGKGIB_02204.
Step 6: 9,9'-dicis-zeta-Carotene <=> 7,9,9'-tricis-Neurosporene. 9,9'-dicis-zeta-Carotene + Quinone <=> 7,9,9'-tricis-Neurosporene + Hydroquinone (R09656, EC 1.3.5.6). Catalysed by zeta-carotene desaturase: pds_4 (BDGGKGIB_04406).
Step 7: 7,9,9'-tricis-Neurosporene <=> 7,9,7',9'-tetracis-Lycopene. 7,9,9'-tricis-Neurosporene + Quinone <=> 7,9,7',9'-tetracis-Lycopene + Hydroquinone (R09658, EC 1.3.5.6). Catalysed by zeta-carotene desaturase: pds_4.
Step 8: 7,9,7',9'-tetracis-Lycopene <=> Lycopene (R07512, EC 5.2.1.13). Catalysed by prolycopene isomerase: crtI_1 (BDGGKGIB_01213).
Step 9: From the product of step 2: 15-cis-Phytoene <=> all-trans-Phytofluene. Reaction R09692. No gene is listed for this step.
Step 10: all-trans-Phytofluene <=> all-trans-zeta-Carotene. all-trans-Phytofluene + Acceptor <=> all-trans-zeta-Carotene + Reduced acceptor (R04787, EC 1.3.5.5). Catalysed by 15-cis-phytoene desaturase: pds_1.
Step 11: all-trans-zeta-Carotene <=> all-trans-Neurosporene. all-trans-zeta-Carotene + Reduced acceptor + Oxygen <=> all-trans-Neurosporene + 2 H2O + Acceptor (R04798, EC 1.3.5.6). Catalysed by zeta-carotene desaturase: pds_4.
Step 12: all-trans-Neurosporene <=> Lycopene. all-trans-Neurosporene + Reduced acceptor + Oxygen <=> Lycopene + Acceptor + 2 H2O (R04800, EC 1.3.5.6). Catalysed by zeta-carotene desaturase: pds_4.

[Phylloquinone biosynthesis, chorismate (+ phytyl-PP) => phylloquinol (module M00932, complete in this genome)]
Step 1: Chorismate <=> Isochorismate (R01717, EC 5.4.4.2). Catalysed by menaquinone-specific isochorismate synthase: pchA (BDGGKGIB_01172).
Step 2: Isochorismate <=> 2-Succinyl-5-enolpyruvyl-6-hydroxy-3-cyclohexene-1-carboxylate. Isochorismate + 2-Oxoglutarate <=> 2-Succinyl-5-enolpyruvyl-6-hydroxy-3-cyclohexene-1-carboxylate + CO2 (R08165, EC 2.2.1.9). Catalysed by 2-succinyl-5-enolpyruvyl-6-hydroxy-3-cyclohexene-1-carboxylate synthase: menD (BDGGKGIB_00611).
Step 3: 2-Succinyl-5-enolpyruvyl-6-hydroxy-3-cyclohexene-1-carboxylate <=> (1R,6R)-6-Hydroxy-2-succinylcyclohexa-2,4-diene-1-carboxylate. 2-Succinyl-5-enolpyruvyl-6-hydroxy-3-cyclohexene-1-carboxylate <=> (1R,6R)-6-Hydroxy-2-succinylcyclohexa-2,4-diene-1-carboxylate + Pyruvate (R08166, EC 4.2.99.20). Catalysed by 2-succinyl-6-hydroxy-2,4-cyclohexadiene-1-carboxylate synthase: menH (BDGGKGIB_02556).
Step 4: (1R,6R)-6-Hydroxy-2-succinylcyclohexa-2,4-diene-1-carboxylate <=> 2-Succinylbenzoate. 2-Succinylbenzoate + H2O <=> (1R,6R)-6-Hydroxy-2-succinylcyclohexa-2,4-diene-1-carboxylate (R04031, EC 4.2.1.113). Catalysed by o-succinylbenzoate synthase: ykfB (BDGGKGIB_01170).
Step 5: 2-Succinylbenzoate <=> 2-Succinylbenzoyl-CoA. ATP + 2-Succinylbenzoate + CoA <=> AMP + Diphosphate + 2-Succinylbenzoyl-CoA (R04030, EC 6.2.1.26). Catalysed by o-succinylbenzoate---CoA ligase: menE (BDGGKGIB_01169).
Step 6: 2-Succinylbenzoyl-CoA <=> 1,4-Dihydroxy-2-naphthoyl-CoA. 2-Succinylbenzoyl-CoA <=> 1,4-Dihydroxy-2-naphthoyl-CoA + H2O (R07263, EC 4.1.3.36). Catalysed by naphthoate synthase: menB (BDGGKGIB_00616).
Step 7: 1,4-Dihydroxy-2-naphthoyl-CoA <=> 1,4-Dihydroxy-2-naphthoate. 1,4-Dihydroxy-2-naphthoyl-CoA + H2O <=> 1,4-Dihydroxy-2-naphthoate + CoA (R07262, EC 3.1.2.28). Catalysed by 1,4-dihydroxy-2-naphthoyl-CoA hydrolase: BDGGKGIB_01168.
Step 8: 1,4-Dihydroxy-2-naphthoate <=> 2-Carboxy-1,4-naphthoquinone. Reaction R12254. No gene is listed for this step.
Step 9: 2-Carboxy-1,4-naphthoquinone + Phytyl diphosphate <=> 2-Phytyl-1,4-naphthoquinone. Phytyl diphosphate + 2-Carboxy-1,4-naphthoquinone <=> 2-Phytyl-1,4-naphthoquinone + Diphosphate + CO2 (R12255, EC 2.5.1.130). Catalysed by 2-carboxy-1,4-naphthoquinone phytyltransferase: menA_2 (BDGGKGIB_01171).
Step 10: 2-Phytyl-1,4-naphthoquinone <=> Demethylphylloquinol. 2-Phytyl-1,4-naphthoquinone + NADPH + H+ <=> Demethylphylloquinol + NADP+ (R11061, EC 1.6.5.12). Catalysed by demethylphylloquinone reductase: ndbB (BDGGKGIB_01467).
Step 11: Demethylphylloquinol <=> Phylloquinol. Demethylphylloquinol + S-Adenosyl-L-methionine <=> Phylloquinol + S-Adenosyl-L-homocysteine (R04994, EC 2.1.1.329). Catalysed by demethylphylloquinol methyltransferase: menG_2 (BDGGKGIB_02443).
